UMP biosynthesis III in Anaerobutyricum hallii DSM 3353
Subsystem of Generated by homology with MetaCyc database (JunGeng/Microbiota-D3), a genome-scale metabolic model of Anaerobutyricum hallii DSM 3353. It holds 4 reactions and 7 genes.

1. dihydroorotase;dihydrooratase, EC 3.5.2.3
   (S)-dihydroorotate + H2O ⇌ N-carbamoyl-L-aspartate + H+  (system)
   Genes: KDJ91_RS05125 [WP_005348101.1]

2. carbamoyl phosphate synthase;carbamoyl-phosphate synthetase;carbamoyl phosphate synthetase;glutamine-dependent carbamoyl-phosphate synthase;carbamoyl-phosphate synthase (glutamine-hydrolysing), EC 6.3.5.5
   2 ATP + L-glutamine + hydrogencarbonate + H2O → 2 ADP + carbamoyl phosphate + L-glutamate + 2 H+ + phosphate  (system)
   Genes: KDJ91_RS10855 [WP_005350102.1] or carB [WP_005350103.1]

3. dihydroorotate dehydrogenase, EC 1.3.1.14
   (S)-dihydroorotate + NAD+ → NADH + orotate + H+  (system)
   Genes: KDJ91_RS05840 [WP_005343771.1] or KDJ91_RS05095 [WP_005348088.1] or WP_081452285.1

4. orotate phosphoribosyltransferase, EC 2.4.2.10
   orotidine 5'-phosphate + diphosphate ⇌ orotate + 5-phospho-alpha-D-ribose 1-diphosphate  (system)
   Genes: pyrE [WP_022169808.1]

Genes: KDJ91_RS05125, KDJ91_RS10855, carB, KDJ91_RS05840, KDJ91_RS05095, WP_081452285.1, pyrE